One subsystem of AGORA2 Staphylococcus epidermidis NIHLM020, a genome-scale metabolic model of Staphylococcus epidermidis NIHLM020, version 2.01: 4 reactions and 8 genes.

reaction | equation | compartment | EC | gene rule | PMID
Retinol Dehydrogenase (All-Trans) | NAD+ + All-trans-Retinol <-> H+ + NADH + All-trans-Retinal | cytosol | 1.1.1.1, 1.1.1.105 | HMPREF9981_RS09555 or HMPREF9981_RS04395 or WP_002500600.1 or WP_002484496.1 or WP_001829310.1 | -
Retinol Isomerase (11-Cis) | All-trans-Retinol <-> 11-cis-retinol | cytosol | 5.2.1.7 | tpiA | -
Long-Chain-Alcohol O-Fatty-Acyltransferase | Palmitoyl-CoA (n-C16:0CoA) + 11-cis-retinol <-> 11-Cis-Retinyl-Palmitate + CoA | cytosol | 2.3.1.75, 2.3.1.76, 2.3.1.135 | HMPREF9981_RS09455 or pta | -
Acyl-CoA:retinol O-acyltransferase | Acyl coenzyme A + All-trans-Retinol <-> Retinyl Ester + CoA + H+ | cytosol | - | HMPREF9981_RS09455 or pta | -

Genes: HMPREF9981_RS09455, pta, HMPREF9981_RS09555, HMPREF9981_RS04395, WP_002500600.1, WP_002484496.1, WP_001829310.1, tpiA

Subsystem: Vitamin A metabolism